Beta oxidation of even-chain fatty acids (mitochondrial) in Homo sapiens (part 1 of 2)
Subsystem of ecModel (SysBioChalmers/EnzymeConstrained_humanModels), a genome-scale metabolic model of Homo sapiens. It holds 383 reactions and 11 genes.

- docosanoyl-CoA + FAD → pmet_HMR_3107 in the mitochondria. (arm), encoded by ACADVL or ACADM or ACAD9.
- 6.825e-06 prot_P49748 [extracellular] + pmet_HMR_3107 [mitochondria] → (2E)-docosenoyl-CoA [mitochondria] + FADH2 [mitochondria]. (No1), encoded by ACADVL.
- (2E)-docosenoyl-CoA + H2O → pmet_HMR_3108 in the mitochondria. (arm), encoded by HADHA or ECHS1.
- 2.3837e-06 prot_P40939 [extracellular] + pmet_HMR_3108 [mitochondria] → 3-hydroxydocosanoyl-CoA [mitochondria]. (No1), encoded by HADHA.
- 3-hydroxydocosanoyl-CoA + NAD+ → pmet_HMR_3109 in the mitochondria. (arm), encoded by HSD17B10 or HADHA or HADH.
- 1.5288e-07 prot_Q99714 [extracellular] + pmet_HMR_3109 [mitochondria] → 3-oxodocosanoyl-CoA [mitochondria] + H+ [mitochondria] + NADH [mitochondria]. (No1), encoded by HSD17B10.
- 3-oxodocosanoyl-CoA + CoA → pmet_HMR_3110 in the mitochondria. (arm), encoded by HADHA or HADHB or ACAA2.
- 2.3837e-06 prot_P40939 [extracellular] + pmet_HMR_3110 [mitochondria] → acetyl-CoA [mitochondria] + eicosanoyl-CoA [mitochondria]. (No1), encoded by HADHA.
- eicosanoyl-CoA + FAD → pmet_HMR_3111 in the mitochondria. (arm), encoded by ACADVL or ACADM or ACAD9.
- 6.825e-06 prot_P49748 [extracellular] + pmet_HMR_3111 [mitochondria] → (2E)-eicosenoyl-CoA [mitochondria] + FADH2 [mitochondria]. (No1), encoded by ACADVL.
- (2E)-eicosenoyl-CoA + H2O → pmet_HMR_3112 in the mitochondria. (arm), encoded by HADHA or ECHS1.
- 2.3837e-06 prot_P40939 [extracellular] + pmet_HMR_3112 [mitochondria] → 3-hydroxyeicosanoyl-CoA [mitochondria]. (No1), encoded by HADHA.
- 3-hydroxyeicosanoyl-CoA + NAD+ → pmet_HMR_3113 in the mitochondria. (arm), encoded by HSD17B10 or HADHA or HADH.
- 1.5288e-07 prot_Q99714 [extracellular] + pmet_HMR_3113 [mitochondria] → 3-oxoeicosanoyl-CoA [mitochondria] + H+ [mitochondria] + NADH [mitochondria]. (No1), encoded by HSD17B10.
- 3-oxoeicosanoyl-CoA + CoA → pmet_HMR_3114 in the mitochondria. (arm), encoded by HADHA or HADHB or ACAA2.
- 2.3837e-06 prot_P40939 [extracellular] + pmet_HMR_3114 [mitochondria] → acetyl-CoA [mitochondria] + stearoyl-CoA [mitochondria]. (No1), encoded by HADHA.
- FAD + stearoyl-CoA → pmet_HMR_3115 in the mitochondria. (arm), encoded by ACADVL or ACADM or ACAD9.
- 6.825e-06 prot_P49748 [extracellular] + pmet_HMR_3115 [mitochondria] → (2E)-octadecenoyl-CoA [mitochondria] + FADH2 [mitochondria]. (No1), encoded by ACADVL.
- (2E)-octadecenoyl-CoA + H2O → pmet_HMR_3116 in the mitochondria. (arm), encoded by HADHA or ECHS1.
- 2.3837e-06 prot_P40939 [extracellular] + pmet_HMR_3116 [mitochondria] → 3-hydroxyoctadecanoyl-CoA [mitochondria]. (No1), encoded by HADHA.
- 3-hydroxyoctadecanoyl-CoA + NAD+ → pmet_HMR_3117 in the mitochondria. (arm), encoded by HSD17B10 or HADHA or HADH.
- 1.5288e-07 prot_Q99714 [extracellular] + pmet_HMR_3117 [mitochondria] → 3-oxooctadecanoyl-CoA [mitochondria] + H+ [mitochondria] + NADH [mitochondria]. (No1), encoded by HSD17B10.
- 3-oxooctadecanoyl-CoA + CoA → pmet_HMR_3118 in the mitochondria. (arm), encoded by HADHA or HADHB or ACAA2.
- 2.3837e-06 prot_P40939 [extracellular] + pmet_HMR_3118 [mitochondria] → acetyl-CoA [mitochondria] + palmitoyl-CoA [mitochondria]. (No1), encoded by HADHA.
- FAD + palmitoyl-CoA → pmet_HMR_3121 in the mitochondria. (arm), encoded by ACADVL or ACADM or ACAD9.
- 0.00012801 prot_P49748 [extracellular] + pmet_HMR_3121 [mitochondria] → (2E)-hexadecenoyl-CoA [mitochondria] + FADH2 [mitochondria]. (No1), encoded by ACADVL.
- (2E)-hexadecenoyl-CoA + H2O → pmet_HMR_3122 in the mitochondria. (arm), encoded by HADHA or ECHS1.
- 2.3837e-06 prot_P40939 [extracellular] + pmet_HMR_3122 [mitochondria] → (S)-3-hydroxyhexadecanoyl-CoA [mitochondria]. (No1), encoded by HADHA.
- (S)-3-hydroxyhexadecanoyl-CoA + NAD+ → pmet_HMR_3123 in the mitochondria. (arm), encoded by HSD17B10 or HADHA or HADH.
- 1.5288e-07 prot_Q99714 [extracellular] + pmet_HMR_3123 [mitochondria] → 3-oxopalmitoyl-CoA [mitochondria] + H+ [mitochondria] + NADH [mitochondria]. (No1), encoded by HSD17B10.
- 3-oxopalmitoyl-CoA + CoA → pmet_HMR_3125 in the mitochondria. (arm), encoded by HADHA or HADHB or ACAA2.
- 2.3837e-06 prot_P40939 [extracellular] + pmet_HMR_3125 [mitochondria] → acetyl-CoA [mitochondria] + myristoyl-CoA [mitochondria]. (No1), encoded by HADHA.
- FAD + myristoyl-CoA → pmet_HMR_3128 in the mitochondria. (arm), encoded by ACADVL or ACADM or ACAD9.
- 6.825e-06 prot_P49748 [extracellular] + pmet_HMR_3128 [mitochondria] → (2E)-tetradecenoyl-CoA [mitochondria] + FADH2 [mitochondria]. (No1), encoded by ACADVL.
- (2E)-tetradecenoyl-CoA + H2O → pmet_HMR_3129 in the mitochondria. (arm), encoded by HADHA or ECHS1.
- 2.3837e-06 prot_P40939 [extracellular] + pmet_HMR_3129 [mitochondria] → (S)-3-hydroxytetradecanoyl-CoA [mitochondria]. (No1), encoded by HADHA.
- (S)-3-hydroxytetradecanoyl-CoA + NAD+ → pmet_HMR_3130 in the mitochondria. (arm), encoded by HSD17B10 or HADHA or HADH.
- 1.5288e-07 prot_Q99714 [extracellular] + pmet_HMR_3130 [mitochondria] → 3-oxotetradecanoyl-CoA [mitochondria] + H+ [mitochondria] + NADH [mitochondria]. (No1), encoded by HSD17B10.
- 3-oxotetradecanoyl-CoA + CoA → pmet_HMR_3132 in the mitochondria. (arm), encoded by HADHA or HADHB or ACAA2.
- 2.3837e-06 prot_P40939 [extracellular] + pmet_HMR_3132 [mitochondria] → acetyl-CoA [mitochondria] + lauroyl-CoA [mitochondria]. (No1), encoded by HADHA.
- FAD + lauroyl-CoA → pmet_HMR_3135 in the mitochondria. (arm), encoded by ACADVL or ACADM or ACAD9.
- 6.825e-06 prot_P49748 [extracellular] + pmet_HMR_3135 [mitochondria] → (2E)-dodecenoyl-CoA [mitochondria] + FADH2 [mitochondria]. (No1), encoded by ACADVL.
- (2E)-dodecenoyl-CoA + H2O → pmet_HMR_3136 in the mitochondria. (arm), encoded by HADHA or ECHS1.
- 2.3837e-06 prot_P40939 [extracellular] + pmet_HMR_3136 [mitochondria] → (S)-3-hydroxydodecanoyl-CoA [mitochondria]. (No1), encoded by HADHA.
- (S)-3-hydroxydodecanoyl-CoA + NAD+ → pmet_HMR_3137 in the mitochondria. (arm), encoded by HSD17B10 or HADHA or HADH.
- 1.5288e-07 prot_Q99714 [extracellular] + pmet_HMR_3137 [mitochondria] → 3-oxododecanoyl-CoA [mitochondria] + H+ [mitochondria] + NADH [mitochondria]. (No1), encoded by HSD17B10.
- 3-oxododecanoyl-CoA + CoA → pmet_HMR_3139 in the mitochondria. (arm), encoded by HADHA or HADHB or ACAA2.
- 2.3837e-06 prot_P40939 [extracellular] + pmet_HMR_3139 [mitochondria] → acetyl-CoA [mitochondria] + decanoyl-CoA [mitochondria]. (No1), encoded by HADHA.
- decanoyl-CoA + FAD → pmet_HMR_3142 in the mitochondria. (arm), encoded by ACADM or ACAD9.
- 2.3742e-05 prot_P11310 [extracellular] + pmet_HMR_3142 [mitochondria] → (2E)-decenoyl-CoA [mitochondria] + FADH2 [mitochondria]. (No1), encoded by ACADM.
- (2E)-decenoyl-CoA + H2O → pmet_HMR_3143 in the mitochondria. (arm), encoded by HADHA or ECHS1.
- 2.3837e-06 prot_P40939 [extracellular] + pmet_HMR_3143 [mitochondria] → (S)-hydroxydecanoyl-CoA [mitochondria]. (No1), encoded by HADHA.
- (S)-hydroxydecanoyl-CoA + NAD+ → pmet_HMR_3144 in the mitochondria. (arm), encoded by HSD17B10 or HADHA or HADH.
- 1.5288e-07 prot_Q99714 [extracellular] + pmet_HMR_3144 [mitochondria] → 3-oxodecanoyl-CoA [mitochondria] + H+ [mitochondria] + NADH [mitochondria]. (No1), encoded by HSD17B10.
- 3-oxodecanoyl-CoA + CoA → pmet_HMR_3146 in the mitochondria. (arm), encoded by HADHA or HADHB or ACAA2.
- 2.3837e-06 prot_P40939 [extracellular] + pmet_HMR_3146 [mitochondria] → acetyl-CoA [mitochondria] + octanoyl-CoA [mitochondria]. (No1), encoded by HADHA.
- FAD + octanoyl-CoA → pmet_HMR_3149 in the mitochondria. (arm), encoded by ACADM or ACAD9.
- 1.4468e-05 prot_P11310 [extracellular] + pmet_HMR_3149 [mitochondria] → (2E)-octenoyl-CoA [mitochondria] + FADH2 [mitochondria]. (No1), encoded by ACADM.
- (2E)-octenoyl-CoA + H2O → pmet_HMR_3150 in the mitochondria. (arm), encoded by HADHA or ECHS1.
- 2.3837e-06 prot_P40939 [extracellular] + pmet_HMR_3150 [mitochondria] → (S)-hydroxyoctanoyl-CoA [mitochondria]. (No1), encoded by HADHA.
- (S)-hydroxyoctanoyl-CoA + NAD+ → pmet_HMR_3151 in the mitochondria. (arm), encoded by HSD17B10 or HADHA or HADH.
- 1.5288e-07 prot_Q99714 [extracellular] + pmet_HMR_3151 [mitochondria] → 3-oxooctanoyl-CoA [mitochondria] + H+ [mitochondria] + NADH [mitochondria]. (No1), encoded by HSD17B10.
- 3-oxooctanoyl-CoA + CoA → pmet_HMR_3153 in the mitochondria. (arm), encoded by HADHA or HADHB or ACAA2.
- 2.3837e-06 prot_P40939 [extracellular] + pmet_HMR_3153 [mitochondria] → acetyl-CoA [mitochondria] + hexanoyl-CoA [mitochondria]. (No1), encoded by HADHA.
- FAD [mitochondria] + hexanoyl-CoA [mitochondria] + 1.6534e-05 prot_P45954 [extracellular] → (2E)-hexenoyl-CoA [mitochondria] + FADH2 [mitochondria]. (No1), encoded by ACADSB.
- (2E)-hexenoyl-CoA + H2O → pmet_HMR_3157 in the mitochondria. (arm), encoded by HADHA or ECHS1.
- 2.3837e-06 prot_P40939 [extracellular] + pmet_HMR_3157 [mitochondria] → (S)-hydroxyhexanoyl-CoA [mitochondria]. (No1), encoded by HADHA.
- (S)-hydroxyhexanoyl-CoA + NAD+ → pmet_HMR_3158 in the mitochondria. (arm), encoded by HSD17B10 or HADHA or HADH.
- 1.5288e-07 prot_Q99714 [extracellular] + pmet_HMR_3158 [mitochondria] → 3-oxohexanoyl-CoA [mitochondria] + H+ [mitochondria] + NADH [mitochondria]. (No1), encoded by HSD17B10.
- 3-oxohexanoyl-CoA + CoA → pmet_HMR_3160 in the mitochondria. (arm), encoded by HADHA or HADHB or ACAA2.
- 2.3837e-06 prot_P40939 [extracellular] + pmet_HMR_3160 [mitochondria] → acetyl-CoA [mitochondria] + butyryl-CoA [mitochondria]. (No1), encoded by HADHA.
- 1.8769e-05 prot_P55084 [extracellular] + pmet_HMR_3160 [mitochondria] → acetyl-CoA [mitochondria] + butyryl-CoA [mitochondria]. (No2), encoded by HADHB.
- 1.8769e-05 prot_P42765 [extracellular] + pmet_HMR_3160 [mitochondria] → acetyl-CoA [mitochondria] + butyryl-CoA [mitochondria]. (No3), encoded by ACAA2.
- 2.3837e-06 prot_P40939 [extracellular] + pmet_HMR_3158 [mitochondria] → 3-oxohexanoyl-CoA [mitochondria] + H+ [mitochondria] + NADH [mitochondria]. (No2), encoded by HADHA.
- 1.5288e-07 prot_Q16836 [extracellular] + pmet_HMR_3158 [mitochondria] → 3-oxohexanoyl-CoA [mitochondria] + H+ [mitochondria] + NADH [mitochondria]. (No3), encoded by HADH.
- 4.9017e-08 prot_P30084 [extracellular] + pmet_HMR_3157 [mitochondria] → (S)-hydroxyhexanoyl-CoA [mitochondria]. (No2), encoded by ECHS1.
- 1.8769e-05 prot_P55084 [extracellular] + pmet_HMR_3153 [mitochondria] → acetyl-CoA [mitochondria] + hexanoyl-CoA [mitochondria]. (No2), encoded by HADHB.
- 1.8769e-05 prot_P42765 [extracellular] + pmet_HMR_3153 [mitochondria] → acetyl-CoA [mitochondria] + hexanoyl-CoA [mitochondria]. (No3), encoded by ACAA2.
- 2.3837e-06 prot_P40939 [extracellular] + pmet_HMR_3151 [mitochondria] → 3-oxooctanoyl-CoA [mitochondria] + H+ [mitochondria] + NADH [mitochondria]. (No2), encoded by HADHA.
- 1.5288e-07 prot_Q16836 [extracellular] + pmet_HMR_3151 [mitochondria] → 3-oxooctanoyl-CoA [mitochondria] + H+ [mitochondria] + NADH [mitochondria]. (No3), encoded by HADH.
- 4.9017e-08 prot_P30084 [extracellular] + pmet_HMR_3150 [mitochondria] → (S)-hydroxyoctanoyl-CoA [mitochondria]. (No2), encoded by ECHS1.
- 2.8637e-08 prot_Q9H845 [extracellular] + pmet_HMR_3149 [mitochondria] → (2E)-octenoyl-CoA [mitochondria] + FADH2 [mitochondria]. (No2), encoded by ACAD9.
- 1.8769e-05 prot_P55084 [extracellular] + pmet_HMR_3146 [mitochondria] → acetyl-CoA [mitochondria] + octanoyl-CoA [mitochondria]. (No2), encoded by HADHB.
- 1.8769e-05 prot_P42765 [extracellular] + pmet_HMR_3146 [mitochondria] → acetyl-CoA [mitochondria] + octanoyl-CoA [mitochondria]. (No3), encoded by ACAA2.
- 2.3837e-06 prot_P40939 [extracellular] + pmet_HMR_3144 [mitochondria] → 3-oxodecanoyl-CoA [mitochondria] + H+ [mitochondria] + NADH [mitochondria]. (No2), encoded by HADHA.
- 1.5288e-07 prot_Q16836 [extracellular] + pmet_HMR_3144 [mitochondria] → 3-oxodecanoyl-CoA [mitochondria] + H+ [mitochondria] + NADH [mitochondria]. (No3), encoded by HADH.
- 4.9017e-08 prot_P30084 [extracellular] + pmet_HMR_3143 [mitochondria] → (S)-hydroxydecanoyl-CoA [mitochondria]. (No2), encoded by ECHS1.
- 2.8637e-08 prot_Q9H845 [extracellular] + pmet_HMR_3142 [mitochondria] → (2E)-decenoyl-CoA [mitochondria] + FADH2 [mitochondria]. (No2), encoded by ACAD9.
- 1.8769e-05 prot_P55084 [extracellular] + pmet_HMR_3139 [mitochondria] → acetyl-CoA [mitochondria] + decanoyl-CoA [mitochondria]. (No2), encoded by HADHB.
- 1.8769e-05 prot_P42765 [extracellular] + pmet_HMR_3139 [mitochondria] → acetyl-CoA [mitochondria] + decanoyl-CoA [mitochondria]. (No3), encoded by ACAA2.
- 2.3837e-06 prot_P40939 [extracellular] + pmet_HMR_3137 [mitochondria] → 3-oxododecanoyl-CoA [mitochondria] + H+ [mitochondria] + NADH [mitochondria]. (No2), encoded by HADHA.
- 1.5288e-07 prot_Q16836 [extracellular] + pmet_HMR_3137 [mitochondria] → 3-oxododecanoyl-CoA [mitochondria] + H+ [mitochondria] + NADH [mitochondria]. (No3), encoded by HADH.
- 4.9017e-08 prot_P30084 [extracellular] + pmet_HMR_3136 [mitochondria] → (S)-3-hydroxydodecanoyl-CoA [mitochondria]. (No2), encoded by ECHS1.
- 1.4468e-05 prot_P11310 [extracellular] + pmet_HMR_3135 [mitochondria] → (2E)-dodecenoyl-CoA [mitochondria] + FADH2 [mitochondria]. (No2), encoded by ACADM.
- 2.8637e-08 prot_Q9H845 [extracellular] + pmet_HMR_3135 [mitochondria] → (2E)-dodecenoyl-CoA [mitochondria] + FADH2 [mitochondria]. (No3), encoded by ACAD9.
- 1.8769e-05 prot_P55084 [extracellular] + pmet_HMR_3132 [mitochondria] → acetyl-CoA [mitochondria] + lauroyl-CoA [mitochondria]. (No2), encoded by HADHB.
- 1.8769e-05 prot_P42765 [extracellular] + pmet_HMR_3132 [mitochondria] → acetyl-CoA [mitochondria] + lauroyl-CoA [mitochondria]. (No3), encoded by ACAA2.
- 2.3837e-06 prot_P40939 [extracellular] + pmet_HMR_3130 [mitochondria] → 3-oxotetradecanoyl-CoA [mitochondria] + H+ [mitochondria] + NADH [mitochondria]. (No2), encoded by HADHA.
- 1.5288e-07 prot_Q16836 [extracellular] + pmet_HMR_3130 [mitochondria] → 3-oxotetradecanoyl-CoA [mitochondria] + H+ [mitochondria] + NADH [mitochondria]. (No3), encoded by HADH.
- 4.9017e-08 prot_P30084 [extracellular] + pmet_HMR_3129 [mitochondria] → (S)-3-hydroxytetradecanoyl-CoA [mitochondria]. (No2), encoded by ECHS1.
- 1.4468e-05 prot_P11310 [extracellular] + pmet_HMR_3128 [mitochondria] → (2E)-tetradecenoyl-CoA [mitochondria] + FADH2 [mitochondria]. (No2), encoded by ACADM.
- 2.8637e-08 prot_Q9H845 [extracellular] + pmet_HMR_3128 [mitochondria] → (2E)-tetradecenoyl-CoA [mitochondria] + FADH2 [mitochondria]. (No3), encoded by ACAD9.
- 1.8769e-05 prot_P55084 [extracellular] + pmet_HMR_3125 [mitochondria] → acetyl-CoA [mitochondria] + myristoyl-CoA [mitochondria]. (No2), encoded by HADHB.
- 1.8769e-05 prot_P42765 [extracellular] + pmet_HMR_3125 [mitochondria] → acetyl-CoA [mitochondria] + myristoyl-CoA [mitochondria]. (No3), encoded by ACAA2.
- 2.3837e-06 prot_P40939 [extracellular] + pmet_HMR_3123 [mitochondria] → 3-oxopalmitoyl-CoA [mitochondria] + H+ [mitochondria] + NADH [mitochondria]. (No2), encoded by HADHA.
- 1.5288e-07 prot_Q16836 [extracellular] + pmet_HMR_3123 [mitochondria] → 3-oxopalmitoyl-CoA [mitochondria] + H+ [mitochondria] + NADH [mitochondria]. (No3), encoded by HADH.
- 4.9017e-08 prot_P30084 [extracellular] + pmet_HMR_3122 [mitochondria] → (S)-3-hydroxyhexadecanoyl-CoA [mitochondria]. (No2), encoded by ECHS1.
- 1.4468e-05 prot_P11310 [extracellular] + pmet_HMR_3121 [mitochondria] → (2E)-hexadecenoyl-CoA [mitochondria] + FADH2 [mitochondria]. (No2), encoded by ACADM.
- 2.8637e-08 prot_Q9H845 [extracellular] + pmet_HMR_3121 [mitochondria] → (2E)-hexadecenoyl-CoA [mitochondria] + FADH2 [mitochondria]. (No3), encoded by ACAD9.
- 1.8769e-05 prot_P55084 [extracellular] + pmet_HMR_3118 [mitochondria] → acetyl-CoA [mitochondria] + palmitoyl-CoA [mitochondria]. (No2), encoded by HADHB.
- 1.8769e-05 prot_P42765 [extracellular] + pmet_HMR_3118 [mitochondria] → acetyl-CoA [mitochondria] + palmitoyl-CoA [mitochondria]. (No3), encoded by ACAA2.
- 2.3837e-06 prot_P40939 [extracellular] + pmet_HMR_3117 [mitochondria] → 3-oxooctadecanoyl-CoA [mitochondria] + H+ [mitochondria] + NADH [mitochondria]. (No2), encoded by HADHA.
- 1.5288e-07 prot_Q16836 [extracellular] + pmet_HMR_3117 [mitochondria] → 3-oxooctadecanoyl-CoA [mitochondria] + H+ [mitochondria] + NADH [mitochondria]. (No3), encoded by HADH.
- 4.9017e-08 prot_P30084 [extracellular] + pmet_HMR_3116 [mitochondria] → 3-hydroxyoctadecanoyl-CoA [mitochondria]. (No2), encoded by ECHS1.
- 1.4468e-05 prot_P11310 [extracellular] + pmet_HMR_3115 [mitochondria] → (2E)-octadecenoyl-CoA [mitochondria] + FADH2 [mitochondria]. (No2), encoded by ACADM.
- 2.8637e-08 prot_Q9H845 [extracellular] + pmet_HMR_3115 [mitochondria] → (2E)-octadecenoyl-CoA [mitochondria] + FADH2 [mitochondria]. (No3), encoded by ACAD9.
- 1.8769e-05 prot_P55084 [extracellular] + pmet_HMR_3114 [mitochondria] → acetyl-CoA [mitochondria] + stearoyl-CoA [mitochondria]. (No2), encoded by HADHB.
- 1.8769e-05 prot_P42765 [extracellular] + pmet_HMR_3114 [mitochondria] → acetyl-CoA [mitochondria] + stearoyl-CoA [mitochondria]. (No3), encoded by ACAA2.
- 2.3837e-06 prot_P40939 [extracellular] + pmet_HMR_3113 [mitochondria] → 3-oxoeicosanoyl-CoA [mitochondria] + H+ [mitochondria] + NADH [mitochondria]. (No2), encoded by HADHA.
- 1.5288e-07 prot_Q16836 [extracellular] + pmet_HMR_3113 [mitochondria] → 3-oxoeicosanoyl-CoA [mitochondria] + H+ [mitochondria] + NADH [mitochondria]. (No3), encoded by HADH.
- 4.9017e-08 prot_P30084 [extracellular] + pmet_HMR_3112 [mitochondria] → 3-hydroxyeicosanoyl-CoA [mitochondria]. (No2), encoded by ECHS1.
- 1.4468e-05 prot_P11310 [extracellular] + pmet_HMR_3111 [mitochondria] → (2E)-eicosenoyl-CoA [mitochondria] + FADH2 [mitochondria]. (No2), encoded by ACADM.
- 2.8637e-08 prot_Q9H845 [extracellular] + pmet_HMR_3111 [mitochondria] → (2E)-eicosenoyl-CoA [mitochondria] + FADH2 [mitochondria]. (No3), encoded by ACAD9.
- 1.8769e-05 prot_P55084 [extracellular] + pmet_HMR_3110 [mitochondria] → acetyl-CoA [mitochondria] + eicosanoyl-CoA [mitochondria]. (No2), encoded by HADHB.
- 1.8769e-05 prot_P42765 [extracellular] + pmet_HMR_3110 [mitochondria] → acetyl-CoA [mitochondria] + eicosanoyl-CoA [mitochondria]. (No3), encoded by ACAA2.
- 2.3837e-06 prot_P40939 [extracellular] + pmet_HMR_3109 [mitochondria] → 3-oxodocosanoyl-CoA [mitochondria] + H+ [mitochondria] + NADH [mitochondria]. (No2), encoded by HADHA.
- 1.5288e-07 prot_Q16836 [extracellular] + pmet_HMR_3109 [mitochondria] → 3-oxodocosanoyl-CoA [mitochondria] + H+ [mitochondria] + NADH [mitochondria]. (No3), encoded by HADH.
- 4.9017e-08 prot_P30084 [extracellular] + pmet_HMR_3108 [mitochondria] → 3-hydroxydocosanoyl-CoA [mitochondria]. (No2), encoded by ECHS1.
- 1.4468e-05 prot_P11310 [extracellular] + pmet_HMR_3107 [mitochondria] → (2E)-docosenoyl-CoA [mitochondria] + FADH2 [mitochondria]. (No2), encoded by ACADM.
- 2.8637e-08 prot_Q9H845 [extracellular] + pmet_HMR_3107 [mitochondria] → (2E)-docosenoyl-CoA [mitochondria] + FADH2 [mitochondria]. (No3), encoded by ACAD9.
- (9E)-tetradecenoyl-CoA + 6 CoA + 5 FAD + 6 H2O + 6 NAD+ → pmet_HMR_3398 in the mitochondria. (arm), encoded by ACAA1 or HSD17B10 or ACADVL or HADHA or ACADM or ECHS1 or HADHB or HADH or ACAA2 or ACAD9.
- 1.8769e-05 prot_P09110 [extracellular] + pmet_HMR_3398 [mitochondria] → 7 acetyl-CoA [mitochondria] + 5 FADH2 [mitochondria] + 6 H+ [mitochondria] + 6 NADH [mitochondria]. (No1), encoded by ACAA1.
- 9.1726e-07 prot_Q99714 [extracellular] + pmet_HMR_3398 [mitochondria] → 7 acetyl-CoA [mitochondria] + 5 FADH2 [mitochondria] + 6 H+ [mitochondria] + 6 NADH [mitochondria]. (No2), encoded by HSD17B10.
- 6.825e-06 prot_P49748 [extracellular] + pmet_HMR_3398 [mitochondria] → 7 acetyl-CoA [mitochondria] + 5 FADH2 [mitochondria] + 6 H+ [mitochondria] + 6 NADH [mitochondria]. (No3), encoded by ACADVL.
- 2.3837e-06 prot_P40939 [extracellular] + pmet_HMR_3398 [mitochondria] → 7 acetyl-CoA [mitochondria] + 5 FADH2 [mitochondria] + 6 H+ [mitochondria] + 6 NADH [mitochondria]. (No4), encoded by HADHA.
- 1.4468e-05 prot_P11310 [extracellular] + pmet_HMR_3398 [mitochondria] → 7 acetyl-CoA [mitochondria] + 5 FADH2 [mitochondria] + 6 H+ [mitochondria] + 6 NADH [mitochondria]. (No5), encoded by ACADM.
- 4.9017e-08 prot_P30084 [extracellular] + pmet_HMR_3398 [mitochondria] → 7 acetyl-CoA [mitochondria] + 5 FADH2 [mitochondria] + 6 H+ [mitochondria] + 6 NADH [mitochondria]. (No6), encoded by ECHS1.
- 1.8769e-05 prot_P55084 [extracellular] + pmet_HMR_3398 [mitochondria] → 7 acetyl-CoA [mitochondria] + 5 FADH2 [mitochondria] + 6 H+ [mitochondria] + 6 NADH [mitochondria]. (No7), encoded by HADHB.
- 9.1726e-07 prot_Q16836 [extracellular] + pmet_HMR_3398 [mitochondria] → 7 acetyl-CoA [mitochondria] + 5 FADH2 [mitochondria] + 6 H+ [mitochondria] + 6 NADH [mitochondria]. (No8), encoded by HADH.
- 1.8769e-05 prot_P42765 [extracellular] + pmet_HMR_3398 [mitochondria] → 7 acetyl-CoA [mitochondria] + 5 FADH2 [mitochondria] + 6 H+ [mitochondria] + 6 NADH [mitochondria]. (No9), encoded by ACAA2.
- 2.8637e-08 prot_Q9H845 [extracellular] + pmet_HMR_3398 [mitochondria] → 7 acetyl-CoA [mitochondria] + 5 FADH2 [mitochondria] + 6 H+ [mitochondria] + 6 NADH [mitochondria]. (No10), encoded by ACAD9.
- (13Z)-octadecenoyl-CoA + 8 CoA + 7 FAD + 8 H2O + 8 NAD+ → pmet_HMR_3406 in the mitochondria. (arm), encoded by ACAA1 or HSD17B10 or ACADVL or HADHA or ACADM or ECHS1 or HADHB or HADH or ACAA2 or ACAD9.
- 1.8769e-05 prot_P09110 [extracellular] + pmet_HMR_3406 [mitochondria] → 9 acetyl-CoA [mitochondria] + 7 FADH2 [mitochondria] + 8 H+ [mitochondria] + 8 NADH [mitochondria]. (No1), encoded by ACAA1.
- 1.223e-06 prot_Q99714 [extracellular] + pmet_HMR_3406 [mitochondria] → 9 acetyl-CoA [mitochondria] + 7 FADH2 [mitochondria] + 8 H+ [mitochondria] + 8 NADH [mitochondria]. (No2), encoded by HSD17B10.
- 6.825e-06 prot_P49748 [extracellular] + pmet_HMR_3406 [mitochondria] → 9 acetyl-CoA [mitochondria] + 7 FADH2 [mitochondria] + 8 H+ [mitochondria] + 8 NADH [mitochondria]. (No3), encoded by ACADVL.
- 2.3837e-06 prot_P40939 [extracellular] + pmet_HMR_3406 [mitochondria] → 9 acetyl-CoA [mitochondria] + 7 FADH2 [mitochondria] + 8 H+ [mitochondria] + 8 NADH [mitochondria]. (No4), encoded by HADHA.
- 1.4468e-05 prot_P11310 [extracellular] + pmet_HMR_3406 [mitochondria] → 9 acetyl-CoA [mitochondria] + 7 FADH2 [mitochondria] + 8 H+ [mitochondria] + 8 NADH [mitochondria]. (No5), encoded by ACADM.
- 4.9017e-08 prot_P30084 [extracellular] + pmet_HMR_3406 [mitochondria] → 9 acetyl-CoA [mitochondria] + 7 FADH2 [mitochondria] + 8 H+ [mitochondria] + 8 NADH [mitochondria]. (No6), encoded by ECHS1.
- 1.8769e-05 prot_P55084 [extracellular] + pmet_HMR_3406 [mitochondria] → 9 acetyl-CoA [mitochondria] + 7 FADH2 [mitochondria] + 8 H+ [mitochondria] + 8 NADH [mitochondria]. (No7), encoded by HADHB.
- 1.223e-06 prot_Q16836 [extracellular] + pmet_HMR_3406 [mitochondria] → 9 acetyl-CoA [mitochondria] + 7 FADH2 [mitochondria] + 8 H+ [mitochondria] + 8 NADH [mitochondria]. (No8), encoded by HADH.
- 1.8769e-05 prot_P42765 [extracellular] + pmet_HMR_3406 [mitochondria] → 9 acetyl-CoA [mitochondria] + 7 FADH2 [mitochondria] + 8 H+ [mitochondria] + 8 NADH [mitochondria]. (No9), encoded by ACAA2.
- 2.8637e-08 prot_Q9H845 [extracellular] + pmet_HMR_3406 [mitochondria] → 9 acetyl-CoA [mitochondria] + 7 FADH2 [mitochondria] + 8 H+ [mitochondria] + 8 NADH [mitochondria]. (No10), encoded by ACAD9.
- (9E)-octadecenoyl-CoA + 8 CoA + 7 FAD + 8 H2O + 8 NAD+ → pmet_HMR_3407 in the mitochondria. (arm), encoded by ACAA1 or HSD17B10 or ACADVL or HADHA or ACADM or ECHS1 or HADHB or HADH or ACAA2 or ACAD9.
- 1.8769e-05 prot_P09110 [extracellular] + pmet_HMR_3407 [mitochondria] → 9 acetyl-CoA [mitochondria] + 7 FADH2 [mitochondria] + 8 H+ [mitochondria] + 8 NADH [mitochondria]. (No1), encoded by ACAA1.
- 1.223e-06 prot_Q99714 [extracellular] + pmet_HMR_3407 [mitochondria] → 9 acetyl-CoA [mitochondria] + 7 FADH2 [mitochondria] + 8 H+ [mitochondria] + 8 NADH [mitochondria]. (No2), encoded by HSD17B10.
- 6.825e-06 prot_P49748 [extracellular] + pmet_HMR_3407 [mitochondria] → 9 acetyl-CoA [mitochondria] + 7 FADH2 [mitochondria] + 8 H+ [mitochondria] + 8 NADH [mitochondria]. (No3), encoded by ACADVL.
- 2.3837e-06 prot_P40939 [extracellular] + pmet_HMR_3407 [mitochondria] → 9 acetyl-CoA [mitochondria] + 7 FADH2 [mitochondria] + 8 H+ [mitochondria] + 8 NADH [mitochondria]. (No4), encoded by HADHA.
- 1.4468e-05 prot_P11310 [extracellular] + pmet_HMR_3407 [mitochondria] → 9 acetyl-CoA [mitochondria] + 7 FADH2 [mitochondria] + 8 H+ [mitochondria] + 8 NADH [mitochondria]. (No5), encoded by ACADM.
- 4.9017e-08 prot_P30084 [extracellular] + pmet_HMR_3407 [mitochondria] → 9 acetyl-CoA [mitochondria] + 7 FADH2 [mitochondria] + 8 H+ [mitochondria] + 8 NADH [mitochondria]. (No6), encoded by ECHS1.
- 1.8769e-05 prot_P55084 [extracellular] + pmet_HMR_3407 [mitochondria] → 9 acetyl-CoA [mitochondria] + 7 FADH2 [mitochondria] + 8 H+ [mitochondria] + 8 NADH [mitochondria]. (No7), encoded by HADHB.
- 1.223e-06 prot_Q16836 [extracellular] + pmet_HMR_3407 [mitochondria] → 9 acetyl-CoA [mitochondria] + 7 FADH2 [mitochondria] + 8 H+ [mitochondria] + 8 NADH [mitochondria]. (No8), encoded by HADH.
- 1.8769e-05 prot_P42765 [extracellular] + pmet_HMR_3407 [mitochondria] → 9 acetyl-CoA [mitochondria] + 7 FADH2 [mitochondria] + 8 H+ [mitochondria] + 8 NADH [mitochondria]. (No9), encoded by ACAA2.
- 2.8637e-08 prot_Q9H845 [extracellular] + pmet_HMR_3407 [mitochondria] → 9 acetyl-CoA [mitochondria] + 7 FADH2 [mitochondria] + 8 H+ [mitochondria] + 8 NADH [mitochondria]. (No10), encoded by ACAD9.
- (7Z)-octadecenoyl-CoA + 8 CoA + 7 FAD + 8 H2O + 8 NAD+ → pmet_HMR_3408 in the mitochondria. (arm), encoded by ACAA1 or HSD17B10 or ACADVL or HADHA or ACADM or ECHS1 or HADHB or HADH or ACAA2 or ACAD9.
- 1.8769e-05 prot_P09110 [extracellular] + pmet_HMR_3408 [mitochondria] → 9 acetyl-CoA [mitochondria] + 7 FADH2 [mitochondria] + 8 H+ [mitochondria] + 8 NADH [mitochondria]. (No1), encoded by ACAA1.
- 1.223e-06 prot_Q99714 [extracellular] + pmet_HMR_3408 [mitochondria] → 9 acetyl-CoA [mitochondria] + 7 FADH2 [mitochondria] + 8 H+ [mitochondria] + 8 NADH [mitochondria]. (No2), encoded by HSD17B10.
- 6.825e-06 prot_P49748 [extracellular] + pmet_HMR_3408 [mitochondria] → 9 acetyl-CoA [mitochondria] + 7 FADH2 [mitochondria] + 8 H+ [mitochondria] + 8 NADH [mitochondria]. (No3), encoded by ACADVL.
- 2.3837e-06 prot_P40939 [extracellular] + pmet_HMR_3408 [mitochondria] → 9 acetyl-CoA [mitochondria] + 7 FADH2 [mitochondria] + 8 H+ [mitochondria] + 8 NADH [mitochondria]. (No4), encoded by HADHA.
- 1.4468e-05 prot_P11310 [extracellular] + pmet_HMR_3408 [mitochondria] → 9 acetyl-CoA [mitochondria] + 7 FADH2 [mitochondria] + 8 H+ [mitochondria] + 8 NADH [mitochondria]. (No5), encoded by ACADM.
- 4.9017e-08 prot_P30084 [extracellular] + pmet_HMR_3408 [mitochondria] → 9 acetyl-CoA [mitochondria] + 7 FADH2 [mitochondria] + 8 H+ [mitochondria] + 8 NADH [mitochondria]. (No6), encoded by ECHS1.
- 1.8769e-05 prot_P55084 [extracellular] + pmet_HMR_3408 [mitochondria] → 9 acetyl-CoA [mitochondria] + 7 FADH2 [mitochondria] + 8 H+ [mitochondria] + 8 NADH [mitochondria]. (No7), encoded by HADHB.
- 1.223e-06 prot_Q16836 [extracellular] + pmet_HMR_3408 [mitochondria] → 9 acetyl-CoA [mitochondria] + 7 FADH2 [mitochondria] + 8 H+ [mitochondria] + 8 NADH [mitochondria]. (No8), encoded by HADH.
- 1.8769e-05 prot_P42765 [extracellular] + pmet_HMR_3408 [mitochondria] → 9 acetyl-CoA [mitochondria] + 7 FADH2 [mitochondria] + 8 H+ [mitochondria] + 8 NADH [mitochondria]. (No9), encoded by ACAA2.
- 2.8637e-08 prot_Q9H845 [extracellular] + pmet_HMR_3408 [mitochondria] → 9 acetyl-CoA [mitochondria] + 7 FADH2 [mitochondria] + 8 H+ [mitochondria] + 8 NADH [mitochondria]. (No10), encoded by ACAD9.
- (6Z,9Z)-octadecadienoyl-CoA + 8 CoA + 6 FAD + 8 H2O + 8 NAD+ → pmet_HMR_3409 in the mitochondria. (arm), encoded by ACAA1 or HSD17B10 or ACADVL or HADHA or ACADM or ECHS1 or HADHB or HADH or ACAA2 or ACAD9.
- 1.8769e-05 prot_P09110 [extracellular] + pmet_HMR_3409 [mitochondria] → 9 acetyl-CoA [mitochondria] + 6 FADH2 [mitochondria] + 8 H+ [mitochondria] + 8 NADH [mitochondria]. (No1), encoded by ACAA1.
- 1.223e-06 prot_Q99714 [extracellular] + pmet_HMR_3409 [mitochondria] → 9 acetyl-CoA [mitochondria] + 6 FADH2 [mitochondria] + 8 H+ [mitochondria] + 8 NADH [mitochondria]. (No2), encoded by HSD17B10.
- 6.825e-06 prot_P49748 [extracellular] + pmet_HMR_3409 [mitochondria] → 9 acetyl-CoA [mitochondria] + 6 FADH2 [mitochondria] + 8 H+ [mitochondria] + 8 NADH [mitochondria]. (No3), encoded by ACADVL.
- 2.3837e-06 prot_P40939 [extracellular] + pmet_HMR_3409 [mitochondria] → 9 acetyl-CoA [mitochondria] + 6 FADH2 [mitochondria] + 8 H+ [mitochondria] + 8 NADH [mitochondria]. (No4), encoded by HADHA.
- 1.4468e-05 prot_P11310 [extracellular] + pmet_HMR_3409 [mitochondria] → 9 acetyl-CoA [mitochondria] + 6 FADH2 [mitochondria] + 8 H+ [mitochondria] + 8 NADH [mitochondria]. (No5), encoded by ACADM.
- 4.9017e-08 prot_P30084 [extracellular] + pmet_HMR_3409 [mitochondria] → 9 acetyl-CoA [mitochondria] + 6 FADH2 [mitochondria] + 8 H+ [mitochondria] + 8 NADH [mitochondria]. (No6), encoded by ECHS1.
- 1.8769e-05 prot_P55084 [extracellular] + pmet_HMR_3409 [mitochondria] → 9 acetyl-CoA [mitochondria] + 6 FADH2 [mitochondria] + 8 H+ [mitochondria] + 8 NADH [mitochondria]. (No7), encoded by HADHB.
- 1.223e-06 prot_Q16836 [extracellular] + pmet_HMR_3409 [mitochondria] → 9 acetyl-CoA [mitochondria] + 6 FADH2 [mitochondria] + 8 H+ [mitochondria] + 8 NADH [mitochondria]. (No8), encoded by HADH.
- 1.8769e-05 prot_P42765 [extracellular] + pmet_HMR_3409 [mitochondria] → 9 acetyl-CoA [mitochondria] + 6 FADH2 [mitochondria] + 8 H+ [mitochondria] + 8 NADH [mitochondria]. (No9), encoded by ACAA2.
- 2.8637e-08 prot_Q9H845 [extracellular] + pmet_HMR_3409 [mitochondria] → 9 acetyl-CoA [mitochondria] + 6 FADH2 [mitochondria] + 8 H+ [mitochondria] + 8 NADH [mitochondria]. (No10), encoded by ACAD9.
- 9-eicosenoyl-CoA + 9 CoA + 8 FAD + 9 H2O + 9 NAD+ → pmet_HMR_3411 in the mitochondria. (arm), encoded by ACAA1 or HSD17B10 or ACADVL or HADHA or ACADM or ECHS1 or HADHB or HADH or ACAA2 or ACAD9.
- 1.8769e-05 prot_P09110 [extracellular] + pmet_HMR_3411 [mitochondria] → 10 acetyl-CoA [mitochondria] + 8 FADH2 [mitochondria] + 9 H+ [mitochondria] + 9 NADH [mitochondria]. (No1), encoded by ACAA1.
- 1.3759e-06 prot_Q99714 [extracellular] + pmet_HMR_3411 [mitochondria] → 10 acetyl-CoA [mitochondria] + 8 FADH2 [mitochondria] + 9 H+ [mitochondria] + 9 NADH [mitochondria]. (No2), encoded by HSD17B10.
- 6.825e-06 prot_P49748 [extracellular] + pmet_HMR_3411 [mitochondria] → 10 acetyl-CoA [mitochondria] + 8 FADH2 [mitochondria] + 9 H+ [mitochondria] + 9 NADH [mitochondria]. (No3), encoded by ACADVL.
- 2.3837e-06 prot_P40939 [extracellular] + pmet_HMR_3411 [mitochondria] → 10 acetyl-CoA [mitochondria] + 8 FADH2 [mitochondria] + 9 H+ [mitochondria] + 9 NADH [mitochondria]. (No4), encoded by HADHA.
- 1.4468e-05 prot_P11310 [extracellular] + pmet_HMR_3411 [mitochondria] → 10 acetyl-CoA [mitochondria] + 8 FADH2 [mitochondria] + 9 H+ [mitochondria] + 9 NADH [mitochondria]. (No5), encoded by ACADM.
- 4.9017e-08 prot_P30084 [extracellular] + pmet_HMR_3411 [mitochondria] → 10 acetyl-CoA [mitochondria] + 8 FADH2 [mitochondria] + 9 H+ [mitochondria] + 9 NADH [mitochondria]. (No6), encoded by ECHS1.
- 1.8769e-05 prot_P55084 [extracellular] + pmet_HMR_3411 [mitochondria] → 10 acetyl-CoA [mitochondria] + 8 FADH2 [mitochondria] + 9 H+ [mitochondria] + 9 NADH [mitochondria]. (No7), encoded by HADHB.
- 1.3759e-06 prot_Q16836 [extracellular] + pmet_HMR_3411 [mitochondria] → 10 acetyl-CoA [mitochondria] + 8 FADH2 [mitochondria] + 9 H+ [mitochondria] + 9 NADH [mitochondria]. (No8), encoded by HADH.
- 1.8769e-05 prot_P42765 [extracellular] + pmet_HMR_3411 [mitochondria] → 10 acetyl-CoA [mitochondria] + 8 FADH2 [mitochondria] + 9 H+ [mitochondria] + 9 NADH [mitochondria]. (No9), encoded by ACAA2.
- 2.8637e-08 prot_Q9H845 [extracellular] + pmet_HMR_3411 [mitochondria] → 10 acetyl-CoA [mitochondria] + 8 FADH2 [mitochondria] + 9 H+ [mitochondria] + 9 NADH [mitochondria]. (No10), encoded by ACAD9.
- (8Z,11Z)-eicosadienoyl-CoA + 9 CoA + 7 FAD + 9 H2O + 9 NAD+ → pmet_HMR_3413 in the mitochondria. (arm), encoded by ACAA1 or HSD17B10 or ACADVL or HADHA or ACADM or ECHS1 or HADHB or HADH or ACAA2 or ACAD9.
- 1.8769e-05 prot_P09110 [extracellular] + pmet_HMR_3413 [mitochondria] → 10 acetyl-CoA [mitochondria] + 7 FADH2 [mitochondria] + 9 H+ [mitochondria] + 9 NADH [mitochondria]. (No1), encoded by ACAA1.
- 1.3759e-06 prot_Q99714 [extracellular] + pmet_HMR_3413 [mitochondria] → 10 acetyl-CoA [mitochondria] + 7 FADH2 [mitochondria] + 9 H+ [mitochondria] + 9 NADH [mitochondria]. (No2), encoded by HSD17B10.
- 6.825e-06 prot_P49748 [extracellular] + pmet_HMR_3413 [mitochondria] → 10 acetyl-CoA [mitochondria] + 7 FADH2 [mitochondria] + 9 H+ [mitochondria] + 9 NADH [mitochondria]. (No3), encoded by ACADVL.
- 2.3837e-06 prot_P40939 [extracellular] + pmet_HMR_3413 [mitochondria] → 10 acetyl-CoA [mitochondria] + 7 FADH2 [mitochondria] + 9 H+ [mitochondria] + 9 NADH [mitochondria]. (No4), encoded by HADHA.
- 1.4468e-05 prot_P11310 [extracellular] + pmet_HMR_3413 [mitochondria] → 10 acetyl-CoA [mitochondria] + 7 FADH2 [mitochondria] + 9 H+ [mitochondria] + 9 NADH [mitochondria]. (No5), encoded by ACADM.
- 4.9017e-08 prot_P30084 [extracellular] + pmet_HMR_3413 [mitochondria] → 10 acetyl-CoA [mitochondria] + 7 FADH2 [mitochondria] + 9 H+ [mitochondria] + 9 NADH [mitochondria]. (No6), encoded by ECHS1.
- 1.8769e-05 prot_P55084 [extracellular] + pmet_HMR_3413 [mitochondria] → 10 acetyl-CoA [mitochondria] + 7 FADH2 [mitochondria] + 9 H+ [mitochondria] + 9 NADH [mitochondria]. (No7), encoded by HADHB.
- 1.3759e-06 prot_Q16836 [extracellular] + pmet_HMR_3413 [mitochondria] → 10 acetyl-CoA [mitochondria] + 7 FADH2 [mitochondria] + 9 H+ [mitochondria] + 9 NADH [mitochondria]. (No8), encoded by HADH.
- 1.8769e-05 prot_P42765 [extracellular] + pmet_HMR_3413 [mitochondria] → 10 acetyl-CoA [mitochondria] + 7 FADH2 [mitochondria] + 9 H+ [mitochondria] + 9 NADH [mitochondria]. (No9), encoded by ACAA2.
- 2.8637e-08 prot_Q9H845 [extracellular] + pmet_HMR_3413 [mitochondria] → 10 acetyl-CoA [mitochondria] + 7 FADH2 [mitochondria] + 9 H+ [mitochondria] + 9 NADH [mitochondria]. (No10), encoded by ACAD9.
- (5Z,8Z,11Z)-eicosatrienoyl-CoA + 9 CoA + 6 FAD + 9 H2O + 9 NAD+ → pmet_HMR_3414 in the mitochondria. (arm), encoded by ACAA1 or HSD17B10 or ACADVL or HADHA or ACADM or ECHS1 or HADHB or HADH or ACAA2 or ACAD9.
- 1.8769e-05 prot_P09110 [extracellular] + pmet_HMR_3414 [mitochondria] → 10 acetyl-CoA [mitochondria] + 6 FADH2 [mitochondria] + 9 H+ [mitochondria] + 9 NADH [mitochondria]. (No1), encoded by ACAA1.
- 1.3759e-06 prot_Q99714 [extracellular] + pmet_HMR_3414 [mitochondria] → 10 acetyl-CoA [mitochondria] + 6 FADH2 [mitochondria] + 9 H+ [mitochondria] + 9 NADH [mitochondria]. (No2), encoded by HSD17B10.
- 6.825e-06 prot_P49748 [extracellular] + pmet_HMR_3414 [mitochondria] → 10 acetyl-CoA [mitochondria] + 6 FADH2 [mitochondria] + 9 H+ [mitochondria] + 9 NADH [mitochondria]. (No3), encoded by ACADVL.